Glycine, serine and threonine metabolism in Corynebacterium aurimucosum (strain ATCC 700975 / DSM 44827 / CN-1)
Subsystem of Path2Models BMID000000141198, a genome-scale metabolic model of Corynebacterium aurimucosum (strain ATCC 700975 / DSM 44827 / CN-1). It holds 34 reactions and 55 genes.
The model assigns no subsystems; reactions are grouped by the KEGG pathway of their KEGG reaction, so a group may be only a fragment of its pathway. Arrows are two-way because the pipeline did not curate directions.

1. ATP:L-aspartate 4-phosphotransferase, EC 2.7.2.4
   ATP + L-aspartate(1-) ⇌ 4-phosphonato-L-aspartic acid(2-) + ADP  (intracellular)
   Genes: CAURI_RS01095 or MetaCyc_GMCS_2379_MONOMER

2. L-Aspartate-4-semialdehyde:NADP+ oxidoreductase (phosphorylating), EC 1.2.1.11
   H(+) + 4-phosphonato-L-aspartic acid(2-) + NADPH ⇌ L-aspartate 4-semialdehyde + NADP(+) + phosphate  (intracellular)
   Genes: CAURI_RS01100 or MetaCyc_GMCS_2378_MONOMER

3. L-Homoserine:NAD+ oxidoreductase, EC 1.1.1.3
   H(+) + NADH(2-) + L-aspartate 4-semialdehyde ⇌ L-homoserine zwitterion + NAD(+)  (intracellular)
   Genes: CAURI_RS05505

4. ATP:L-homoserine O-phosphotransferase, EC 2.7.1.39
   H(+) + O-phosphonato-L-homoserine(2-) + ADP ⇌ ATP + L-homoserine zwitterion  (intracellular)
   Genes: thrB or MetaCyc_GMCS_2570_MONOMER

5. L-homoserine:NADP+ oxidoreductase, EC 1.1.1.3
   H(+) + L-aspartate 4-semialdehyde + NADPH ⇌ L-homoserine zwitterion + NADP(+)  (intracellular)
   Genes: CAURI_RS05505 or MetaCyc_GMCS_2571_MONOMER

6. p-Cumic alcohol:NADP+ oxidoreductase, EC 1.2.1.8
   H2O + betaine aldehyde + NADP(+) ⇌ 2 H(+) + betaine + NADPH  (intracellular)
   Genes: CAURI_RS00580

7. p-cumic alcohol:NAD+ oxidoreductase, EC 1.2.1.3, 1.2.1.8
   H2O + betaine aldehyde + NAD(+) ⇌ 2 H(+) + NADH(2-) + betaine  (intracellular)
   Genes: CAURI_RS00580 or MetaCyc_GMCS_2014_MONOMER

8. Trimethylaminoacetate:L-homosysteine S-methyltransferase, EC 2.1.1.5
   homocysteine zwitterion + betaine ⇌ N,N-dimethylglycine zwitterion + L-methionine zwitterion  (intracellular)
   Genes: metE or mmuM or CAURI_RS08570

9. 3-Phospho-D-glycerate:NAD+ 2-oxidoreductase, EC 1.1.1.95
   H(+) + NADH(2-) + 3-phospho-hydroxypyruvate ⇌ 3-phospho-D-glycerate + NAD(+)  (intracellular)
   Genes: serA or MetaCyc_GMCS_370_MONOMER or MetaCyc_GMCS_338_MONOMER

10. 2-Phospho-D-glycerate 2,3-phosphomutase, EC 5.4.2.1, 5.4.2.4
   3-phospho-D-glycerate ⇌ 2-phospho-D-glycerate  (intracellular)
   Genes: CAURI_RS01595 or CAURI_RS09065 or CAURI_RS09670 or CAURI_RS12515 or MetaCyc_GMCS_2426_MONOMER or MetaCyc_GMCS_361_MONOMER or MetaCyc_GMCS_189_MONOMER or MetaCyc_GMCS_227_MONOMER

11. ATP:(R)-glycerate 2-phosphotransferase, EC 2.7.1.165, 2.7.1.31
   H(+) + 2-phospho-D-glycerate + ADP ⇌ D-glycerate + ATP  (intracellular)
   Genes: MetaCyc_GMCS_2567_MONOMER or MetaCyc_GMCS_2056_MONOMER

12. ATP:(R)-glycerate 3-phosphotransferase, EC 2.7.1.31
   H(+) + 3-phospho-D-glycerate + ADP ⇌ D-glycerate + ATP  (intracellular)
   Genes: CAURI_RS08400 or MetaCyc_GMCS_2567_MONOMER or MetaCyc_GMCS_2056_MONOMER

13. D-Glycerate:NADP+ 2-oxidoreductase, EC 1.1.1.79, 1.1.1.81, 1.1.1.92
   H(+) + 3-hydroxypyruvate + NADPH ⇌ D-glycerate + NADP(+)  (intracellular)

14. R08558, EC 1.1.1.-, 1.1.1.1
   H(+) + betaine aldehyde + NADPH ⇌ NADP(+) + choline  (intracellular)
   Genes: betA

15. choline:acceptor 1-oxidoreductase, EC 1.1.99.1
   choline + an oxidized electron acceptor ⇌ AH2 + betaine aldehyde  (intracellular)
   Genes: betA or MetaCyc_GMCS_2016_MONOMER

16. R08557, EC 1.1.1.-, 1.1.1.1, 1.1.99.1
   H(+) + NADH(2-) + betaine aldehyde ⇌ NAD(+) + choline  (intracellular)
   Genes: betA

17. dihydrolipoylprotein:NAD+ oxidoreductase, EC 1.8.1.4
   H(+) + NADH(2-) + lipoylprotein ⇌ dihydrolipoylprotein + NAD(+)  (intracellular)
   Genes: lpdA or CAURI_RS02885

18. S-aminomethyldihydrolipoylprotein:(6S)-tetrahydrofolate aminomethyltransferase (ammonia-forming), EC 2.1.2.10
   NH4(+) + dihydrolipoylprotein + (6R)-5,10-methylenetetrahydrofolate ⇌ (6S)-5,6,7,8-tetrahydrofolate + S(8)-aminomethyldihydrolipoylprotein  (intracellular)
   Genes: gcvT or glyA

19. glycine:lipoylprotein oxidoreductase (decarboxylating and acceptor-aminomethylating), EC 1.4.4.2
   CO(2) + S(8)-aminomethyldihydrolipoylprotein ⇌ glycine + lipoylprotein  (intracellular)
   Genes: gcvP

20. L-Allothreonine acetaldehyde-lyase, EC 4.1.2.48, 4.1.2.49, 4.1.2.5
   glycine + acetaldehyde ⇌ L-allothreonine zwitterion  (intracellular)
   Genes: CAURI_RS02620

21. 5,10-Methylenetetrahydrofolate:glycine hydroxymethyltransferase, EC 2.1.2.1
   (6R)-5,10-methylenetetrahydrofolate + H2O + glycine ⇌ L-serine + (6S)-5,6,7,8-tetrahydrofolate  (intracellular)
   Genes: glyA or gcvT or MetaCyc_GMCS_1808_MONOMER or MetaCyc_GMCS_899_MONOMER

22. O-phospho-L-serine phosphohydrolase, EC 3.1.3.2, 3.1.3.26, 3.1.3.3, 3.1.3.8
   H2O + O-phospho-L-serine ⇌ L-serine + phosphate  (intracellular)
   Genes: serB or MetaCyc_GMCS_1288_MONOMER or MetaCyc_GMCS_216_MONOMER

23. L-serine ammonia-lyase, EC 4.2.1.13, 4.3.1.15, 4.3.1.17, 4.3.1.19
   NH4(+) + pyruvate ⇌ L-serine  (intracellular)
   Genes: CAURI_RS07330 or ilvA or MetaCyc_GMCS_732_MONOMER

24. L-serine hydro-lyase [adding 1-C-(indol-3-yl)glycerol 3-phosphate; L-tryptophan and glyceraldehyde-3-phosphate-forming], EC 4.2.1.20
   H2O + D-glyceraldehyde 3-phosphate + L-tryptophan zwitterion ⇌ L-serine + (1S,2R)-1-C-(indol-3-yl)glycerol 3-phosphate(2-)  (intracellular)
   Genes: trpB or trpA or MetaCyc_GMCS_2503_MONOMER or MetaCyc_GMCS_2504_MONOMER

25. L-Serine:glyoxylate aminotransferase, EC 2.6.1.45
   L-serine + glyoxylate ⇌ glycine + 3-hydroxypyruvate  (intracellular)
   Genes: glyA

26. L-threonine acetaldehyde-lyase (glycine-forming), EC 4.1.2.48, 4.1.2.5
   glycine + acetaldehyde ⇌ L-threonine zwitterion  (intracellular)
   Genes: CAURI_RS02620 or MetaCyc_GMCS_899_MONOMER

27. L-threonine ammonia-lyase (2-oxobutanoate-forming), EC 4.3.1.19
   NH4(+) + 2-oxobutanoate ⇌ L-threonine zwitterion  (intracellular)
   Genes: ilvA or MetaCyc_GMCS_732_MONOMER or MetaCyc_GMCS_2085_MONOMER

28. O-phospho-L-homoserine phosphate-lyase (adding water;L-threonine-forming), EC 4.2.3.1, 4.2.99.2
   O-phosphonato-L-homoserine(2-) + H2O ⇌ L-threonine zwitterion + phosphate  (intracellular)
   Genes: thrC or MetaCyc_GMCS_1108_MONOMER

29. L-threonine:NAD+ oxidoreductase, EC 1.1.1.103
   2 H(+) + NADH(2-) + L-2-amino-3-oxobutanoate ⇌ L-threonine zwitterion + NAD(+)  (intracellular)
   Genes: MetaCyc_GMCS_1165_MONOMER

30. sarcosine:oxygen oxidoreductase (demethylating), EC 1.5.3.1
   H2O + sarcosine + dioxygen ⇌ hydrogen peroxide + glycine + formaldehyde  (intracellular)

31. L-serine hydro-lyase (adding homocysteine; L-cystathionine-forming), EC 4.2.1.22
   H2O + L-cystathionine dizwitterion ⇌ homocysteine zwitterion + L-serine  (intracellular)
   Genes: MetaCyc_GMCS_1982_MONOMER or MetaCyc_GMCS_149_MONOMER

32. 3-Phosphoserine:2-oxoglutarate aminotransferase, EC 2.6.1.52
   2-oxoglutarate + O-phospho-L-serine ⇌ 3-phospho-hydroxypyruvate + L-glutamate  (intracellular)
   Genes: serC or MetaCyc_GMCS_2035_MONOMER

33. L-cystathionine cysteine-lyase (deaminating; 2-oxobutanoate-forming), EC 4.4.1.1
   H2O + L-cystathionine dizwitterion ⇌ NH4(+) + 2-oxobutanoate + L-cysteine zwitterion  (intracellular)
   Genes: MetaCyc_GMCS_1982_MONOMER

34. aminoacetone:oxygen oxidoreductase(deaminating), EC 1.4.3.21, 1.4.3.4
   NH4(+) + hydrogen peroxide + methylglyoxal ⇌ ammonioacetone + H2O + dioxygen  (intracellular)

Genes: CAURI_RS01595, CAURI_RS09065, CAURI_RS09670, CAURI_RS12515, MetaCyc_GMCS_2426_MONOMER, MetaCyc_GMCS_361_MONOMER, MetaCyc_GMCS_189_MONOMER, MetaCyc_GMCS_227_MONOMER, betA, MetaCyc_GMCS_2016_MONOMER, CAURI_RS00580, MetaCyc_GMCS_2014_MONOMER, CAURI_RS08400, MetaCyc_GMCS_2567_MONOMER, MetaCyc_GMCS_2056_MONOMER, serA, MetaCyc_GMCS_370_MONOMER, MetaCyc_GMCS_338_MONOMER, CAURI_RS02620, CAURI_RS01095, MetaCyc_GMCS_2379_MONOMER, serC, MetaCyc_GMCS_2035_MONOMER, serB, MetaCyc_GMCS_1288_MONOMER, MetaCyc_GMCS_216_MONOMER, glyA, gcvT, MetaCyc_GMCS_1808_MONOMER, MetaCyc_GMCS_899_MONOMER, ilvA, MetaCyc_GMCS_732_MONOMER, MetaCyc_GMCS_2085_MONOMER, thrC, MetaCyc_GMCS_1108_MONOMER, CAURI_RS01100, MetaCyc_GMCS_2378_MONOMER, CAURI_RS07330, thrB, MetaCyc_GMCS_2570_MONOMER, gcvP, CAURI_RS05505, MetaCyc_GMCS_2571_MONOMER, lpdA, CAURI_RS02885, trpB, trpA, MetaCyc_GMCS_2503_MONOMER, MetaCyc_GMCS_2504_MONOMER, metE, mmuM, CAURI_RS08570, MetaCyc_GMCS_1165_MONOMER, MetaCyc_GMCS_1982_MONOMER, MetaCyc_GMCS_149_MONOMER